Pathway: Fatty acid metabolism - Andreesenella formicacetica
KEGG pathway cfm01212
Organism: Andreesenella formicacetica (Prokaryotes > Bacteria > Clostridia > Andreesenella)
The steps and any description are KEGG's general ones. This genome's genes are matched to them by orthology.
Class: Pathway map

## Fatty acid biosynthesis, elongation (module M00083, complete in this genome)
(1) Acetyl-[acyl-carrier protein] + Malonyl-[acyl-carrier protein] => Acetoacetyl-[acp]. Acetyl-[acyl-carrier protein] + Malonyl-[acyl-carrier protein] <=> Acetoacetyl-[acp] + CO2 + Acyl-carrier protein (R04355, EC 2.3.1.179). Catalysed by 3-oxoacyl-[acyl-carrier-protein] synthase II: BJL90_16700.
(2) Acetoacetyl-[acp] => (3R)-3-Hydroxybutanoyl-[acyl-carrier protein]. (3R)-3-Hydroxybutanoyl-[acyl-carrier protein] + NADP+ <=> Acetoacetyl-[acp] + NADPH + H+ (R04533, EC 1.1.1.100). Catalysed by 3-oxoacyl-[acyl-carrier protein] reductase: BJL90_06955, BJL90_16710, BJL90_20655.
(3) (3R)-3-Hydroxybutanoyl-[acyl-carrier protein] => But-2-enoyl-[acyl-carrier protein]. (3R)-3-Hydroxybutanoyl-[acyl-carrier protein] <=> But-2-enoyl-[acyl-carrier protein] + H2O (R04428, EC 4.2.1.59). Catalysed by 3-hydroxyacyl-[acyl-carrier-protein] dehydratase: BJL90_06630.
(4) But-2-enoyl-[acyl-carrier protein] => Butyryl-[acp]. Butyryl-[acp] + NAD+ <=> But-2-enoyl-[acyl-carrier protein] + NADH + H+ (R04429, EC 1.3.1.9). Catalysed by enoyl-[acyl-carrier protein] reductase II: BJL90_16720.
(5) Butyryl-[acp] + Malonyl-[acyl-carrier protein] => 3-Oxohexanoyl-[acp]. Butyryl-[acp] + Malonyl-[acyl-carrier protein] <=> 3-Oxohexanoyl-[acp] + CO2 + Acyl-carrier protein (R04952, EC 2.3.1.179). Catalysed by 3-oxoacyl-[acyl-carrier-protein] synthase II: BJL90_16700.
(6) 3-Oxohexanoyl-[acp] => (3R)-3-Hydroxyhexanoyl-[acyl-carrier protein]. (3R)-3-Hydroxyhexanoyl-[acyl-carrier protein] + NADP+ <=> 3-Oxohexanoyl-[acp] + NADPH + H+ (R04953, EC 1.1.1.100). Catalysed by 3-oxoacyl-[acyl-carrier protein] reductase: BJL90_06955, BJL90_16710, BJL90_20655.
(7) (3R)-3-Hydroxyhexanoyl-[acyl-carrier protein] => trans-Hex-2-enoyl-[acp]. (3R)-3-Hydroxyhexanoyl-[acyl-carrier protein] <=> trans-Hex-2-enoyl-[acp] + H2O (R04954, EC 4.2.1.59). Catalysed by 3-hydroxyacyl-[acyl-carrier-protein] dehydratase: BJL90_06630.
(8) trans-Hex-2-enoyl-[acp] => Hexanoyl-[acp]. Hexanoyl-[acp] + NAD+ <=> trans-Hex-2-enoyl-[acp] + NADH + H+ (R04955, EC 1.3.1.9). Catalysed by enoyl-[acyl-carrier protein] reductase II: BJL90_16720.
(9) Hexanoyl-[acp] + Malonyl-[acyl-carrier protein] => 3-Oxooctanoyl-[acp]. Hexanoyl-[acp] + Malonyl-[acyl-carrier protein] <=> 3-Oxooctanoyl-[acp] + CO2 + Acyl-carrier protein (R04957, EC 2.3.1.179). Catalysed by 3-oxoacyl-[acyl-carrier-protein] synthase II: BJL90_16700.
(10) 3-Oxooctanoyl-[acp] => (3R)-3-Hydroxyoctanoyl-[acyl-carrier protein]. (3R)-3-Hydroxyoctanoyl-[acyl-carrier protein] + NADP+ <=> 3-Oxooctanoyl-[acp] + NADPH + H+ (R04536, EC 1.1.1.100). Catalysed by 3-oxoacyl-[acyl-carrier protein] reductase: BJL90_06955, BJL90_16710, BJL90_20655.
(11) (3R)-3-Hydroxyoctanoyl-[acyl-carrier protein] => trans-Oct-2-enoyl-[acp]. (3R)-3-Hydroxyoctanoyl-[acyl-carrier protein] <=> trans-Oct-2-enoyl-[acp] + H2O (R04537, EC 4.2.1.59). Catalysed by 3-hydroxyacyl-[acyl-carrier-protein] dehydratase: BJL90_06630.
(12) trans-Oct-2-enoyl-[acp] => Octanoyl-[acp]. Octanoyl-[acp] + NAD+ <=> trans-Oct-2-enoyl-[acp] + NADH + H+ (R04958, EC 1.3.1.9). Catalysed by enoyl-[acyl-carrier protein] reductase II: BJL90_16720.
(13) Octanoyl-[acp] + Malonyl-[acyl-carrier protein] => 3-Oxodecanoyl-[acp]. Octanoyl-[acp] + Malonyl-[acyl-carrier protein] <=> 3-Oxodecanoyl-[acp] + CO2 + Acyl-carrier protein (R04960, EC 2.3.1.179). Catalysed by 3-oxoacyl-[acyl-carrier-protein] synthase II: BJL90_16700.
(14) 3-Oxodecanoyl-[acp] => (3R)-3-Hydroxydecanoyl-[acyl-carrier protein]. (3R)-3-Hydroxydecanoyl-[acyl-carrier protein] + NADP+ <=> 3-Oxodecanoyl-[acp] + NADPH (R04534, EC 1.1.1.100). Catalysed by 3-oxoacyl-[acyl-carrier protein] reductase: BJL90_06955, BJL90_16710, BJL90_20655.
(15) (3R)-3-Hydroxydecanoyl-[acyl-carrier protein] => trans-Dec-2-enoyl-[acp]. (3R)-3-Hydroxydecanoyl-[acyl-carrier protein] <=> trans-Dec-2-enoyl-[acp] + H2O (R04535, EC 4.2.1.59). Catalysed by 3-hydroxyacyl-[acyl-carrier-protein] dehydratase: BJL90_06630.
(16) trans-Dec-2-enoyl-[acp] => Decanoyl-[acp]. Decanoyl-[acp] + NAD+ <=> trans-Dec-2-enoyl-[acp] + NADH + H+ (R04961, EC 1.3.1.9). Catalysed by enoyl-[acyl-carrier protein] reductase II: BJL90_16720.
(17) Decanoyl-[acp] + Malonyl-[acyl-carrier protein] => 3-Oxododecanoyl-[acp]. Decanoyl-[acp] + Malonyl-[acyl-carrier protein] <=> 3-Oxododecanoyl-[acp] + CO2 + Acyl-carrier protein (R04963, EC 2.3.1.179). Catalysed by 3-oxoacyl-[acyl-carrier-protein] synthase II: BJL90_16700.
(18) 3-Oxododecanoyl-[acp] => (3R)-3-Hydroxydodecanoyl-[acyl-carrier protein]. (3R)-3-Hydroxydodecanoyl-[acyl-carrier protein] + NADP+ <=> 3-Oxododecanoyl-[acp] + NADPH + H+ (R04964, EC 1.1.1.100). Catalysed by 3-oxoacyl-[acyl-carrier protein] reductase: BJL90_06955, BJL90_16710, BJL90_20655.
(19) (3R)-3-Hydroxydodecanoyl-[acyl-carrier protein] => trans-Dodec-2-enoyl-[acp]. (3R)-3-Hydroxydodecanoyl-[acyl-carrier protein] <=> trans-Dodec-2-enoyl-[acp] + H2O (R04965, EC 4.2.1.59). Catalysed by 3-hydroxyacyl-[acyl-carrier-protein] dehydratase: BJL90_06630.
(20) trans-Dodec-2-enoyl-[acp] => Dodecanoyl-[acyl-carrier protein]. Dodecanoyl-[acyl-carrier protein] + NAD+ <=> trans-Dodec-2-enoyl-[acp] + NADH + H+ (R04724, EC 1.3.1.9). Catalysed by enoyl-[acyl-carrier protein] reductase II: BJL90_16720.
(21) Dodecanoyl-[acyl-carrier protein] + Malonyl-[acyl-carrier protein] => 3-Oxotetradecanoyl-[acp]. Dodecanoyl-[acyl-carrier protein] + Malonyl-[acyl-carrier protein] <=> 3-Oxotetradecanoyl-[acp] + CO2 + Acyl-carrier protein (R04726, EC 2.3.1.179). Catalysed by 3-oxoacyl-[acyl-carrier-protein] synthase II: BJL90_16700.
(22) 3-Oxotetradecanoyl-[acp] => (3R)-3-Hydroxytetradecanoyl-[acyl-carrier protein]. (3R)-3-Hydroxytetradecanoyl-[acyl-carrier protein] + NADP+ <=> 3-Oxotetradecanoyl-[acp] + NADPH + H+ (R04566, EC 1.1.1.100). Catalysed by 3-oxoacyl-[acyl-carrier protein] reductase: BJL90_06955, BJL90_16710, BJL90_20655.
(23) (3R)-3-Hydroxytetradecanoyl-[acyl-carrier protein] => trans-Tetradec-2-enoyl-[acp]. (3R)-3-Hydroxytetradecanoyl-[acyl-carrier protein] <=> trans-Tetradec-2-enoyl-[acp] + H2O (R04568, EC 4.2.1.59). Catalysed by 3-hydroxyacyl-[acyl-carrier-protein] dehydratase: BJL90_06630.
(24) trans-Tetradec-2-enoyl-[acp] => Tetradecanoyl-[acp]. Tetradecanoyl-[acp] + NAD+ <=> trans-Tetradec-2-enoyl-[acp] + NADH + H+ (R04966, EC 1.3.1.9). Catalysed by enoyl-[acyl-carrier protein] reductase II: BJL90_16720.
(25) Tetradecanoyl-[acp] + Malonyl-[acyl-carrier protein] => 3-Oxohexadecanoyl-[acp]. Tetradecanoyl-[acp] + Malonyl-[acyl-carrier protein] <=> 3-Oxohexadecanoyl-[acp] + CO2 + Acyl-carrier protein (R04968, EC 2.3.1.179). Catalysed by 3-oxoacyl-[acyl-carrier-protein] synthase II: BJL90_16700.
(26) 3-Oxohexadecanoyl-[acp] => (3R)-3-Hydroxypalmitoyl-[acyl-carrier protein]. (3R)-3-Hydroxypalmitoyl-[acyl-carrier protein] + NADP+ <=> 3-Oxohexadecanoyl-[acp] + NADPH + H+ (R04543, EC 1.1.1.100). Catalysed by 3-oxoacyl-[acyl-carrier protein] reductase: BJL90_06955, BJL90_16710, BJL90_20655.
(27) (3R)-3-Hydroxypalmitoyl-[acyl-carrier protein] => trans-Hexadec-2-enoyl-[acp]. (3R)-3-Hydroxypalmitoyl-[acyl-carrier protein] <=> trans-Hexadec-2-enoyl-[acp] + H2O (R04544, EC 4.2.1.59). Catalysed by 3-hydroxyacyl-[acyl-carrier-protein] dehydratase: BJL90_06630.
(28) trans-Hexadec-2-enoyl-[acp] => Hexadecanoyl-[acp]. Hexadecanoyl-[acp] + NAD+ <=> trans-Hexadec-2-enoyl-[acp] + NADH + H+ (R04969, EC 1.3.1.9). Catalysed by enoyl-[acyl-carrier protein] reductase II: BJL90_16720.

## Fatty acid biosynthesis, initiation (module M00082, complete in this genome)
(1) Acetyl-CoA => Malonyl-CoA. ATP + Acetyl-CoA + HCO3- <=> ADP + Orthophosphate + Malonyl-CoA (R00742, EC 6.4.1.2). Catalysed by acetyl-CoA carboxylase, biotin carboxylase subunit: BJL90_17515; acetyl-CoA carboxylase carboxyl transferase subunit alpha: BJL90_17525; acetyl-CoA carboxylase carboxyl transferase subunit beta: BJL90_17520; acetyl-CoA carboxylase biotin carboxyl carrier protein: BJL90_17510.
(2) Malonyl-CoA => Malonyl-[acyl-carrier protein]. Malonyl-CoA + Acyl-carrier protein <=> CoA + Malonyl-[acyl-carrier protein] (R01626, EC 2.3.1.39). Catalysed by [acyl-carrier-protein] S-malonyltransferase: BJL90_16715.
(3) From the substrate of step 1: Acetyl-CoA => Acetyl-[acyl-carrier protein]. Reaction R01624. No gene is listed for this step.
(4) Acetyl-[acyl-carrier protein] + Malonyl-[acyl-carrier protein] => Acetoacetyl-[acp]. Reaction R04355 (BJL90_16700), as in step 1 of module M00083.
* Alternative to steps 3-4: Acetyl-CoA + Malonyl-[acyl-carrier protein] => Acetoacetyl-[acp]. Acetyl-CoA + Malonyl-[acyl-carrier protein] <=> Acetoacetyl-[acp] + CoA + CO2 (R10707, EC 2.3.1.180). Catalysed by 3-oxoacyl-[acyl-carrier-protein] synthase III: BJL90_06940, BJL90_16725.

## Further reactions
* 3-Oxohexanoyl-CoA <=> Butanoyl-CoA + Acetyl-CoA. Acetyl-CoA + Butanoyl-CoA <=> CoA + 3-Oxohexanoyl-CoA (R01177, EC 2.3.1.9). Catalysed by acetyl-CoA C-acetyltransferase: BJL90_20650.
* Acetoacetyl-CoA <=> Acetyl-CoA. 2 Acetyl-CoA <=> CoA + Acetoacetyl-CoA (R00238, EC 2.3.1.9). Catalysed by acetyl-CoA C-acetyltransferase: BJL90_20650.
* Hexadecanoyl-[acp] => 3-Oxostearoyl-[acp]. Hexadecanoyl-[acp] + Malonyl-[acyl-carrier protein] <=> 3-Oxostearoyl-[acp] + Acyl-carrier protein + CO2 (R07762, EC 2.3.1.179). Catalysed by 3-oxoacyl-[acyl-carrier-protein] synthase II: BJL90_16700.
* 3-Oxostearoyl-[acp] => (3R)-3-Hydroxyoctadecanoyl-[acyl-carrier protein]. 3-Oxostearoyl-[acp] + NADPH + H+ <=> (3R)-3-Hydroxyoctadecanoyl-[acyl-carrier protein] + NADP+ (R07763, EC 1.1.1.100). Catalysed by 3-oxoacyl-[acyl-carrier protein] reductase: BJL90_06955, BJL90_16710, BJL90_20655.
* (3R)-3-Hydroxyoctadecanoyl-[acyl-carrier protein] => (2E)-Octadecenoyl-[acp]. (3R)-3-Hydroxyoctadecanoyl-[acyl-carrier protein] <=> (2E)-Octadecenoyl-[acp] + H2O (R07764, EC 2.3.1.-, 4.2.1.-). Catalysed by 3-hydroxyacyl-[acyl-carrier-protein] dehydratase: BJL90_06630.
* (2E)-Octadecenoyl-[acp] => Octadecanoyl-[acyl-carrier protein]. (2E)-Octadecenoyl-[acp] + NADH + H+ <=> Octadecanoyl-[acyl-carrier protein] + NAD+ (R07765, EC 1.3.1.9). Catalysed by enoyl-[acyl-carrier protein] reductase II: BJL90_16720.

## Modules complete in this genome
* Fatty acid biosynthesis, initiation (M00082)
* Fatty acid biosynthesis, elongation (M00083)
